Cardiolipin Biosynthesis CL(22:5(4Z,7Z,10Z,13Z,16Z)/20:5(5Z,8Z,11Z,14Z,17Z)/18:2(9Z,12Z)/16:1(9Z)) (SMP0338228)

Organism: Mus musculus
Category: Metabolite Pathway / Metabolic

Summary
Cardiolipin (CL) is an important component of the inner mitochondrial membrane where it constitutes about 20% of the total lipid composition. It is essential for the optimal function of numerous enzymes that are involved in mitochondrial energy metabolism (Wikipedia). Cardiolipin biosynthesis occurs mainly in the mitochondria, but there also exists an alternative synthesis route for CDP-diacylglycerol that takes place in the endoplasmic reticulum. This second route may supplement this pathway. All membrane-localized enzymes are coloured dark green in the image. First, dihydroxyacetone phosphate (or glycerone phosphate) from glycolysis is used by the cytosolic enzyme glycerol-3-phosphate dehydrogenase [NAD(+)] to synthesize sn-glycerol 3-phosphate. Second, the mitochondrial outer membrane enzyme glycerol-3-phosphate acyltransferase esterifies an acyl-group to the sn-1 position of sn-glycerol 3-phosphate to form 1-acyl-sn-glycerol 3-phosphate (lysophosphatidic acid or LPA). Third, the enzyme 1-acyl-sn-glycerol-3-phosphate acyltransferase converts LPA into phosphatidic acid (PA or 1,2-diacyl-sn-glycerol 3-phosphate) by esterifying an acyl-group to the sn-2 position of the glycerol backbone. PA is then transferred to the inner mitochondrial membrane to continue cardiolipin synthesis. Fourth, magnesium-dependent phosphatidate cytidylyltransferase catalyzes the conversion of PA into CDP-diacylglycerol. Fifth, CDP-diacylglycerol--glycerol-3-phosphate 3-phosphatidyltransferase synthesizes phosphatidylglycerophosphate (PGP). Sixth, phosphatidylglycerophosphatase and protein-tyrosine phosphatase dephosphorylates PGP to form phosphatidylglycerol (PG). Last, cardiolipin synthase catalyzes the synthesis of cardiolipin by transferring a phosphatidyl group from a second CDP-diacylglycerol to PG. It requires a divalent metal cation cofactor.

References
PMID 3027100, PMID 3755721, PMID 3015943, PMID 1721057, PMID 16682971, PMID 16141072